Glycolysis / Gluconeogenesis in an organism or community that the file does not name
Subsystem of iNovo_vanAB_2022 (GLBRC/iNovo), a genome-scale metabolic model of an organism or community that the file does not name. It holds 20 reactions and 24 genes.
The model file names no subsystems; reactions are grouped by the subsystem or pathway that their identifiers have in BiGG, VMH, KEGG or MetaCyc, so a group may be only a fragment of its pathway.

1. acetate CoA ligase (R00235)
   ATP + acetate + CoA → Adenosine 5'-monophosphate + Diphosphate + Acetyl-CoA  (cytosol)
   Genes: SARO_RS13240

2. pyruvate:ferredoxin 2-oxidoreductase (CoA-acetylating) (R01196)
   2 reduced ferredoxin + Acetyl-CoA + Carbon dioxide + 2 H+ ⇌ 2 oxidized ferredoxin + Pyruvate + CoA  (cytosol)
   Genes: SARO_RS08795 or SARO_RS08800

3. pyruvate:thiamin diphosphate acetaldehydetransferase (decarboxylating) (R00014)
   Pyruvate + Thiamin diphosphate ⇌ 2-(alpha-Hydroxyethyl)thiamine diphosphate + Carbon dioxide  (cytosol)
   Genes: SARO_RS09565 or SARO_RS09570 or SARO_RS18665 or SARO_RS18670 or SARO_RS19580 or SARO_RS19585

4. part 2 of R00014 (R03270)
   2-(alpha-Hydroxyethyl)thiamine diphosphate + Enzyme N6-(lipoyl)lysine ⇌ Enzyme N6-(S-acetyldihydrolipoyl)lysine + Thiamin diphosphate  (cytosol)
   Genes: SARO_RS09565 or SARO_RS09570 or SARO_RS18665 or SARO_RS18670 or SARO_RS19580 or SARO_RS19585

5. ATP:pyruvate 2-O-phosphotransferase (R00200)
   ATP + Pyruvate ⇌ ADP + Phosphoenolpyruvate  (cytosol)
   Genes: SARO_RS02165

6. phospho-D-glycerate hydro-lyase (R00658)
   2-Phospho-D-glycerate ⇌ Phosphoenolpyruvate + water  (cytosol)
   Genes: SARO_RS11185

7. ATP:oxaloacetate carboxy-lyase (R00341)
   ATP + Oxaloacetate → ADP + Phosphoenolpyruvate + Carbon dioxide  (cytosol)
   Genes: SARO_RS14745

8. alpha-D-Glucose 1-phosphate 1-6-phosphomutase (R00959)
   alpha-D-Glucose 1-phosphate ⇌ alpha-D-Glucose 6-phosphate  (cytosol)
   Genes: SARO_RS08300

9. alpha-D-Glucose 6-phosphate ketol-isomerase1 (R02739)
   alpha-D-Glucose 6-phosphate ⇌ beta-D-Glucose 6-phosphate  (cytosol)
   Genes: SARO_RS09055

10. beta-D-Glucose 6-phosphate ketol-isomerase (R03321)
   beta-D-Glucose 6-phosphate ⇌ beta-D-Fructose 6-phosphate  (cytosol)
   Genes: SARO_RS09055

11. alpha-D-Glucose 6-phosphate ketol-isomerase2 (R02740)
   alpha-D-Glucose 6-phosphate ⇌ beta-D-Fructose 6-phosphate  (cytosol)
   Genes: SARO_RS09055

12. beta-D-Fructose 1-6-bisphosphate 1-phosphohydrolase (R04780)
   beta-D-Fructose 1-6-bisphosphate + water ⇌ beta-D-Fructose 6-phosphate + Orthophosphate  (cytosol)
   Genes: SARO_RS00105

13. beta-D-fructose-1-6-bisphosphate (R01070)
   beta-D-Fructose 1-6-bisphosphate ⇌ Glycerone phosphate + D-Glyceraldehyde 3-phosphate  (cytosol)
   Genes: SARO_RS09855

14. D-glyceraldehyde-3-phosphate aldose-ketose-isomerase (R01015)
   D-Glyceraldehyde 3-phosphate ⇌ Glycerone phosphate  (cytosol)
   Genes: SARO_RS10155

15. D-glyceraldehyde-3-phosphate:NAD+ oxidoreductase (R01061)
   D-Glyceraldehyde 3-phosphate + Orthophosphate + NAD+ ⇌ 3-Phospho-D-glyceroyl phosphate + NADH + H+  (cytosol)
   Genes: SARO_RS09870

16. ATP:3-phospho-D-glycerate 1-phosphotransferase (R01512)
   ATP + 3-Phospho-D-glycerate ⇌ ADP + 3-Phospho-D-glyceroyl phosphate  (cytosol)
   Genes: SARO_RS09860

17. D-phosphoglycerate 2,3-phosphomutase (R01518)
   2-Phospho-D-glycerate ⇌ 3-Phospho-D-glycerate  (cytosol)
   Genes: SARO_RS16570 or SARO_RS07220

18. ATP:beta-D-glucose 6-phosphotransferase (R01600)
   ATP [cytosol] + D-glucose [periplasm] → ADP [cytosol] + beta-D-Glucose 6-phosphate [cytosol]
   Genes: SARO_RS09495

19. ATP:alpha-D-glucose 6-phosphotransferase (R01786)
   ATP [cytosol] + D-glucose [periplasm] → ADP [cytosol] + alpha-D-Glucose 6-phosphate [cytosol]
   Genes: SARO_RS09495

20. enzyme N6-(dihydrolipoyl)lysine:NAD+ oxidoreductase (R07618)
   Enzyme N6-(dihydrolipoyl)lysine + NAD+ → Enzyme N6-(lipoyl)lysine + NADH + H+  (cytosol)
   Genes: SARO_RS05875 or SARO_RS09755

Genes: SARO_RS09565, SARO_RS09570, SARO_RS18665, SARO_RS18670, SARO_RS19580, SARO_RS19585, SARO_RS02165, SARO_RS13240, SARO_RS14745, SARO_RS11185, SARO_RS08300, SARO_RS10155, SARO_RS09870, SARO_RS09855, SARO_RS08795, SARO_RS08800, SARO_RS09860, SARO_RS16570, SARO_RS07220, SARO_RS09495, SARO_RS09055, SARO_RS00105, SARO_RS05875, SARO_RS09755